Pathway: Degradation of aromatic compounds - Virgibacillus pantothenticus
KEGG pathway vpt01220
Organism: Virgibacillus pantothenticus (Prokaryotes > Bacteria > Bacilli > Virgibacillus)
Projected from a reference pathway through KEGG orthologs, so not all of it need apply to this organism.
Class: Pathway map

[Homoprotocatechuate degradation, homoprotocatechuate => 2-oxohept-3-enedioate (module M00533, partly present)]
(1) 3,4-Dihydroxyphenylacetate => 2-Hydroxy-5-carboxymethylmuconate semialdehyde. Reaction R03303. No gene is listed for this step.
(2) 2-Hydroxy-5-carboxymethylmuconate semialdehyde => 5-Carboxymethyl-2-hydroxymuconate. 2-Hydroxy-5-carboxymethylmuconate semialdehyde + NAD+ + H2O <=> 5-Carboxymethyl-2-hydroxymuconate + NADH + H+ (R04418, EC 1.2.1.60). Catalysed by 5-carboxymethyl-2-hydroxymuconic-semialdehyde dehydrogenase: hpaE (KBP50_11275).
(3) 5-Carboxymethyl-2-hydroxymuconate <=> 5-Carboxy-2-oxohept-3-enedioate (R04379, EC 5.3.3.10). Catalysed by 5-carboxymethyl-2-hydroxymuconate isomerase: KBP50_11250.
(4) 5-Carboxy-2-oxohept-3-enedioate => 2-Hydroxyhepta-2,4-dienedioate. 5-Carboxy-2-oxohept-3-enedioate <=> 2-Hydroxyhepta-2,4-dienedioate + CO2 (R04380, EC 4.1.1.68). Catalysed by 5-oxopent-3-ene-1,2,5-tricarboxylate decarboxylase / 2-hydroxyhepta-2,4-diene-1,7-dioate isomerase: KBP50_11255, KBP50_11260.
(5) 2-Hydroxyhepta-2,4-dienedioate => 2-Oxohept-3-enedioate. 2-Oxohept-3-enedioate <=> 2-Hydroxyhepta-2,4-dienedioate (R04134, EC 5.3.3.-). Catalysed by 5-oxopent-3-ene-1,2,5-tricarboxylate decarboxylase / 2-hydroxyhepta-2,4-diene-1,7-dioate isomerase: KBP50_11255, KBP50_11260.

[Further reactions]
* Acetaldehyde => Acetyl-CoA. Acetaldehyde + CoA + NAD+ <=> Acetyl-CoA + NADH + H+ (R00228, EC 1.2.1.10). Catalysed by acetaldehyde dehydrogenase / alcohol dehydrogenase: adhE (KBP50_05845).
* trans-3-Hydroxycinnamate => trans-2,3-Dihydroxycinnamate. trans-3-Hydroxycinnamate + Oxygen + NADH + H+ <=> trans-2,3-Dihydroxycinnamate + H2O + NAD+ (R06787, EC 1.14.13.127). Catalysed by 3-(3-hydroxy-phenyl)propionate hydroxylase: KBP50_14660.
* 4-Hydroxyphenylacetate => 3,4-Dihydroxyphenylacetate. 4-Hydroxyphenylacetate + Oxygen + NADH + H+ <=> 3,4-Dihydroxyphenylacetate + NAD+ + H2O (R02698, EC 1.14.14.9). Catalysed by 4-hydroxyphenylacetate 3-monooxygenase: hpaB (KBP50_11285).
* 3-(3-Hydroxyphenyl)propanoic acid => 3-(2,3-Dihydroxyphenyl)propanoate. 3-(3-Hydroxyphenyl)propanoic acid + Oxygen + NADH + H+ <=> 3-(2,3-Dihydroxyphenyl)propanoate + H2O + NAD+ (R06786, EC 1.14.13.127). Catalysed by 3-(3-hydroxy-phenyl)propionate hydroxylase: KBP50_14660.
* 1-Hydroxymethylnaphthalene => 1-Naphthaldehyde. 1-Hydroxymethylnaphthalene + NAD+ <=> 1-Naphthaldehyde + NADH + H+ (R06917, EC 1.1.1.1). Catalysed by acetaldehyde dehydrogenase / alcohol dehydrogenase: adhE; alcohol dehydrogenase: KBP50_02580.
* (2-Naphthyl)methanol => 2-Naphthaldehyde. (2-Naphthyl)methanol + NAD+ <=> 2-Naphthaldehyde + NADH + H+ (R06927, EC 1.1.1.1). Catalysed by acetaldehyde dehydrogenase / alcohol dehydrogenase: adhE; alcohol dehydrogenase: KBP50_02580.
